One subsystem of KBase model GCF_000012805.1, a genome-scale metabolic model of Nitrosococcus oceani ATCC 19707: 17 reactions and 26 genes.
The model file names no subsystems; reactions are grouped by the subsystem or pathway that their identifiers have in BiGG, VMH, KEGG or MetaCyc, so a group may be only a fragment of its pathway.

reaction | equation | compartment | EC | gene rule | PMID
ATP:pyruvate 2-O-phosphotransferase | ATP + Pyruvate <-> ADP + Phosphoenolpyruvate + H+ | cytosol | 2.7.1.40 | NOC_RS14875 and NOC_RS05415 | -
2-phospho-D-glycerate hydro-lyase (phosphoenolpyruvate-forming) | 2-Phospho-D-glycerate <-> H2O + Phosphoenolpyruvate | cytosol | 4.2.1.11 | NOC_RS04640 | -
D-Glyceraldehyde-3-phosphate:NAD+ oxidoreductase(phosphorylating) | NAD + Phosphate + Glyceraldehyde3-phosphate <-> NADH + H+ + 1,3-Bisphospho-D-glycerate | cytosol | 1.2.1.12, 1.2.1.59 | NOC_RS14885 | -
ATP:3-phospho-D-glycerate 1-phosphotransferase | ATP + 3-Phosphoglycerate <-> ADP + 1,3-Bisphospho-D-glycerate | cytosol | 2.7.2.3 | NOC_RS14880 | -
3-Phospho-D-glyceroyl phosphate phosphohydrolase | H2O + 1,3-Bisphospho-D-glycerate -> Phosphate + H+ + 3-Phosphoglycerate | cytosol | 3.6.1.7 | NOC_RS04835 | -
2-Phospho-D-glycerate 2,3-phosphomutase | 2-Phospho-D-glycerate <-> 3-Phosphoglycerate | cytosol | 5.4.2.1, 5.4.2.11, 5.4.2.12 | NOC_RS07560 or NOC_RS00365 | -
Acetaldehyde:NAD+ oxidoreductase | H2O + NAD + Acetaldehyde <-> NADH + Acetate + 2 H+ | cytosol | 1.2.1.3, 1.2.1.5 | NOC_RS15430 and NOC_RS03755 and NOC_RS13860 | -
Acetate:CoA ligase (AMP-forming) | ATP + CoA + Acetate <-> PPi + AMP + Acetyl-CoA + H+ | cytosol | 6.2.1.1 | NOC_RS04750 | -
acetyl-CoA:enzyme N6-(dihydrolipoyl)lysine S-acetyltransferase | Acetyl-CoA + Dihydrolipoamide <-> CoA + S-Acetyldihydrolipoamide | cytosol | 2.3.1.12 | NOC_RS06845 and NOC_RS11285 | -
2-(alpha-Hydroxyethyl)thiamine diphosphate:lipoamide | Lipoamide + 2-Hydroxyethyl-ThPP <-> TPP + S-Acetyldihydrolipoamide | cytosol | 1.2.4.1 | NOC_RS06840 or (NOC_RS11295 and NOC_RS11290) | -
pyruvate:thiamin diphosphate acetaldehydetransferase (decarboxylating) | Pyruvate + TPP + H+ -> CO2 + 2-Hydroxyethyl-ThPP | cytosol | 1.2.4.1, 2.2.1.6, 4.1.1.1 | (NOC_RS13410 and NOC_RS13415) or NOC_RS06840 or (NOC_RS11295 and NOC_RS11290) | -
D-glyceraldehyde-3-phosphate aldose-ketose-isomerase | Glyceraldehyde3-phosphate <-> Glycerone-phosphate | cytosol | 5.3.1.1 | NOC_RS13660 | -
glycogen synthase (ADPGlc) | ADPglucose + glycogen(n-1) <-> ADP + Glycogen | cytosol | 2.4.1.21 | NOC_RS00700 and NOC_RS04230 | -
ATP:beta-D-glucose 6-phosphotransferase | ATP + beta-D-Glucose <-> ADP + H+ + beta-D-Glucose 6-phosphate | cytosol | 2.7.1.1, 2.7.1.2 | NOC_RS07315 | -
beta-D-Glucose 6-phosphate ketol-isomerase | beta-D-Glucose 6-phosphate <-> D-fructose-6-phosphate | cytosol | 5.3.1.9 | NOC_RS04915 | -
alpha-D-Glucose 6-phosphate ketol-isomerase | D-glucose-6-phosphate <-> beta-D-Glucose 6-phosphate | cytosol | 5.1.3.15, 5.3.1.9 | NOC_RS04915 | -
alpha-D-Glucose 1-phosphate 1,6-phosphomutase | Glucose-1-phosphate <-> D-glucose-6-phosphate | cytosol | 5.4.2.2, 5.4.2.5 | NOC_RS16465 and NOC_RS09275 | -

Genes: NOC_RS06840, NOC_RS11295, NOC_RS11290, NOC_RS14875, NOC_RS05415, NOC_RS14885, NOC_RS15430, NOC_RS03755, NOC_RS13860, NOC_RS04915, NOC_RS13660, NOC_RS00700, NOC_RS04230, NOC_RS06845, NOC_RS11285, NOC_RS07315, NOC_RS14880, NOC_RS07560, NOC_RS00365, NOC_RS04835, NOC_RS13410, NOC_RS13415, NOC_RS04640, NOC_RS04750, NOC_RS16465, NOC_RS09275

Subsystem: Glycolysis / Gluconeogenesis